EMBL GEMs Blastococcus endophyticus DSM 45413: Pentose phosphate pathway
Organism: Blastococcus endophyticus DSM 45413
8 reactions and 7 genes.
The model file names no subsystems; reactions are grouped by the subsystem or pathway that their identifiers have in BiGG, VMH, KEGG or MetaCyc, so a group may be only a fragment of its pathway.

reaction | equation | compartment | EC | gene rule | PMID
Glucose 6-phosphate dehydrogenase | D-Glucose 6-phosphate + NADP+ <-> 6-phospho-D-glucono-1,5-lactone + H+ + NADPH | cytosol | 1.1.1.49 | WP_091939277.1 | -
6-phosphogluconolactonase | 6-phospho-D-glucono-1,5-lactone + H2O -> 6-Phospho-D-gluconate + H+ | cytosol | 3.1.1.31 | WP_091939273.1 | -
Phosphogluconate dehydrogenase | 6-Phospho-D-gluconate + NADP+ -> CO2 + NADPH + D-Ribulose 5-phosphate | cytosol | 1.1.1.44 | WP_091946043.1 | -
Ribulose 5-phosphate 3-epimerase | D-Ribulose 5-phosphate <-> D-Xylulose 5-phosphate | cytosol | 5.1.3.1 | WP_091943572.1 | -
Transketolase | Alpha-D-Ribose 5-phosphate + D-Xylulose 5-phosphate <-> Glyceraldehyde 3-phosphate + Sedoheptulose 7-phosphate | cytosol | 2.2.1.1 | WP_091939281.1 | -
Transaldolase | Glyceraldehyde 3-phosphate + Sedoheptulose 7-phosphate <-> D-Erythrose 4-phosphate + D-Fructose 6-phosphate | cytosol | 2.2.1.2 | WP_091939279.1 | -
Transketolase | D-Erythrose 4-phosphate + D-Xylulose 5-phosphate <-> D-Fructose 6-phosphate + Glyceraldehyde 3-phosphate | cytosol | 2.2.1.1 | WP_091939281.1 | -
Ribose-5-phosphate isomerase | Alpha-D-Ribose 5-phosphate <-> D-Ribulose 5-phosphate | cytosol | 5.3.1.6 | WP_091940651.1 | -

Genes: WP_091939277.1, WP_091946043.1, WP_091939273.1, WP_091943572.1, WP_091940651.1, WP_091939279.1, WP_091939281.1